One subsystem of bin47.mdl (vicru93/Community-scale-metabolic-modelling-in-AD), a genome-scale metabolic model of an organism or community that the file does not name: 5 reactions and 10 genes.
The model file names no subsystems; reactions are grouped by the subsystem or pathway that their identifiers have in BiGG, VMH, KEGG or MetaCyc, so a group may be only a fragment of its pathway.

reaction | equation | compartment | EC | gene rule | PMID
D-Fructose 1-phosphate D-glyceraldehyde-3-phosphate-lyase | D-fructose-1-phosphate <=> Glycerone-phosphate + D-Glyceraldehyde | cytosol | 4.1.2.13 | bin47.fa_assembly.RAST.CDS.1293_mRNA and bin47.fa_assembly.RAST.CDS.1293 | -
GDP-L-fucose:NADP+ 4-oxidoreductase (3,5-epimerizing) | NADP + GDP-L-fucose <=> NADPH + H+ + GDP-4-dehydro-D-rhamnose | cytosol | 1.1.1.271 | bin47.fa_assembly.RAST.CDS.798_mRNA and bin47.fa_assembly.RAST.CDS.798 | -
D-Mannose 6-phosphate 1,6-phosphomutase | D-mannose-6-phosphate <=> D-Mannose1-phosphate | cytosol | 5.4.2.8 | bin47.fa_assembly.RAST.CDS.334 and bin47.fa_assembly.RAST.CDS.1544_mRNA and bin47.fa_assembly.RAST.CDS.1544 | -
GTP:alpha-D-mannose-1-phosphate guanylyltransferase | GTP + D-Mannose1-phosphate => PPi + GDP-mannose | cytosol | 2.7.7.13 | bin47.fa_assembly.RAST.CDS.795 and bin47.fa_assembly.RAST.CDS.1479_mRNA and bin47.fa_assembly.RAST.CDS.1479 | -
GDP:D-mannose-1-phosphate guanylyltransferase | GDP + D-Mannose1-phosphate => Phosphate + GDP-mannose | cytosol | 2.7.7.22 | bin47.fa_assembly.RAST.CDS.795 and bin47.fa_assembly.RAST.CDS.1479_mRNA and bin47.fa_assembly.RAST.CDS.1479 | -

Genes: bin47.fa_assembly.RAST.CDS.795, bin47.fa_assembly.RAST.CDS.1479_mRNA, bin47.fa_assembly.RAST.CDS.1479, bin47.fa_assembly.RAST.CDS.1293_mRNA, bin47.fa_assembly.RAST.CDS.1293, bin47.fa_assembly.RAST.CDS.798_mRNA, bin47.fa_assembly.RAST.CDS.798, bin47.fa_assembly.RAST.CDS.334, bin47.fa_assembly.RAST.CDS.1544_mRNA, bin47.fa_assembly.RAST.CDS.1544

Subsystem: Fructose and mannose metabolism